Phosphate and sulfur in an organism or community that the file does not name
Subsystem of SRR9219842.asm1 (Gibbons-Lab/2021_microbiome_course_data), a genome-scale metabolic model of an organism or community that the file does not name. It holds 8 reactions and 3 genes.
The model file names no subsystems; reactions are grouped by the subsystem or pathway that their identifiers have in BiGG, VMH, KEGG or MetaCyc, so a group may be only a fragment of its pathway.

reaction | equation | compartment | EC | gene rule | PMID
FDMO1: FMN dependent monooxygenase  ethanesulfonate | Ethanesulfonate + Flavin mononucleotide reduced C17H21N4O9P + O2 => Acetaldehyde + FMN C17H19N4O9P + H2O + H+ + Sulfite | cytosol | - | k141_143_92 | -
SULR_1: Sulfite reductase  NADPH2 | 3 H2O + Hydrogen sulfide + 3 NADP+ <=> 5 H+ + 3 NADPH + Sulfite | cytosol | 1.8.1.2 | k141_1201_107 or k141_1201_108 | -
FDMO2_1: FMN dependent monooxygenase  butanesulfonate | Butanesulfonate + Flavin mononucleotide reduced C17H21N4O9P + O2 => Butanal + FMN C17H19N4O9P + H2O + H+ + Sulfite | cytosol | - | k141_143_92 | -
FDMO3_1: FMN dependent monooxygenase  hexanesulfonate | Flavin mononucleotide reduced C17H21N4O9P + Hexanesulfonate + O2 => FMN C17H19N4O9P + H2O + H+ + Hexanal + Sulfite | cytosol | - | k141_143_92 | -
FDMO4_1: FMN dependent monooxygenase  taurine | Flavin mononucleotide reduced C17H21N4O9P + O2 + Taurine => Aminoacetaldehyde C2H5NO + FMN C17H19N4O9P + H2O + H+ + Sulfite | cytosol | - | k141_143_92 | -
FDMO5_1: FMN dependent monooxygenase  sulfoacetate | Flavin mononucleotide reduced C17H21N4O9P + O2 + Sulfoacetate => FMN C17H19N4O9P + Glyoxylate + H2O + H+ + Sulfite | cytosol | - | k141_143_92 | -
FDMO6_1: FMN dependent monooxygenase  isethionate | Flavin mononucleotide reduced C17H21N4O9P + Isethionate + O2 => FMN C17H19N4O9P + Glycolaldehyde + H2O + H+ + Sulfite | cytosol | - | k141_143_92 | -
FDMO_1: FmnRD dependent monooxygenase  methanesulfonate | Flavin mononucleotide reduced C17H21N4O9P + Methanesulfonate + O2 => Formaldehyde + FMN C17H19N4O9P + H2O + H+ + Sulfite | cytosol | - | k141_143_92 | -